SRR9274619.asm1 (Gibbons-Lab/2021_microbiome_course_data): Tyrosine, Tryptophan, and Phenylalanine Metabolism
Organism: an organism or community that the file does not name
20 reactions and 22 genes.
The model file names no subsystems; reactions are grouped by the subsystem or pathway that their identifiers have in BiGG, VMH, KEGG or MetaCyc, so a group may be only a fragment of its pathway.

reaction | equation | compartment | EC | gene rule | PMID
DDPA: 3-deoxy-D-arabino-heptulosonate 7-phosphate synthetase | D-Erythrose 4-phosphate + H2O + Phosphoenolpyruvate => 2-Dehydro-3-deoxy-D-arabino-heptonate 7-phosphate + Phosphate | cytosol | 2.5.1.54 | k141_19_113 or k141_19_114 | -
DHQS: 3-dehydroquinate synthase | 2-Dehydro-3-deoxy-D-arabino-heptonate 7-phosphate => 3-Dehydroquinate + Phosphate | cytosol | 4.2.3.4 | k141_6_177 | -
DHQTi: 3-dehydroquinate dehydratase, irreversible | 3-Dehydroquinate => 3-Dehydroshikimate + H2O | cytosol | 4.2.1.10 | k141_6_176 or k141_6_177 or k141_7_69 | -
SHK3Dr: Shikimate dehydrogenase | 3-Dehydroshikimate + H+ + Nicotinamide adenine dinucleotide phosphate - reduced <=> Nicotinamide adenine dinucleotide phosphate + Shikimate | cytosol | 1.1.1.25, 1.1.1.282 | k141_6_177 or k141_6_38 | -
SHKK: Shikimate kinase | ATP + Shikimate => ADP + H+ + Shikimate 5-phosphate | cytosol | 2.7.1.71 | k141_6_177 | -
PSCVT: 3-phosphoshikimate 1-carboxyvinyltransferase | Phosphoenolpyruvate + Shikimate 5-phosphate <=> 5-O-(1-Carboxyvinyl)-3-phosphoshikimate + Phosphate | cytosol | 2.5.1.19 | k141_20_94 or k141_6_177 or k141_6_198 | -
CHORS: Chorismate synthase | 5-O-(1-Carboxyvinyl)-3-phosphoshikimate => Chorismate + Phosphate | cytosol | 4.2.3.5 | k141_6_178 | -
ANS: Anthranilate synthase | Chorismate + L-Glutamine => Anthranilate + L-Glutamate + H+ + Pyruvate | cytosol | 4.1.3.27 | k141_14_118 or k141_6_91 or (k141_14_118 and k141_6_91) or (k141_20_49 and k141_6_91) | -
ANPRT: Anthranilate phosphoribosyltransferase | Anthranilate + 5-Phospho-alpha-D-ribose 1-diphosphate => Diphosphate + N-(5-Phospho-D-ribosyl)anthranilate | cytosol | 2.4.2.18 | k141_14_118 or k141_20_49 or k141_6_91 | -
PRAIi: Phosphoribosylanthranilate isomerase (irreversible) | N-(5-Phospho-D-ribosyl)anthranilate => 1-(2-Carboxyphenylamino)-1-deoxy-D-ribulose 5-phosphate | cytosol | 5.3.1.24 | k141_20_163 | -
IGPS: Indole-3-glycerol-phosphate synthase | 1-(2-Carboxyphenylamino)-1-deoxy-D-ribulose 5-phosphate + H+ => C'-(3-Indolyl)-glycerol 3-phosphate + CO2 + H2O | cytosol | 4.1.1.48 | k141_14_118 or k141_6_90 | -
TRPS1: Tryptophan synthase (indoleglycerol phosphate) | C'-(3-Indolyl)-glycerol 3-phosphate + L-Serine => Glyceraldehyde 3-phosphate + H2O + L-Tryptophan | cytosol | 4.2.1.20 | k141_6_89 or k141_6_90 or (k141_6_89 and k141_6_90) | -
TRPS3: Tryptophan synthase (indoleglycerol phosphate) | C'-(3-Indolyl)-glycerol 3-phosphate => Glyceraldehyde 3-phosphate + Indole | cytosol | 4.1.2.8, 4.2.1.20 | k141_6_89 or k141_6_90 or (k141_6_89 and k141_6_90) | -
TRPS2: Tryptophan synthase (indole) | Indole + L-Serine => H2O + L-Tryptophan | cytosol | 4.2.1.122, 4.2.1.20 | k141_6_90 or (k141_6_89 and k141_6_90) | -
PHETA1: Phenylalanine transaminase | 2-Oxoglutarate + L-Phenylalanine <=> L-Glutamate + Phenylpyruvate | cytosol | 2.6.1.1, 2.6.1.5, 2.6.1.57, 2.6.1.9 | k141_19_142 or k141_19_192 or k141_20_167 or k141_25_12 or k141_6_45 | -
TYRTA: Tyrosine transaminase | 2-Oxoglutarate + L-Tyrosine <=> 3-(4-Hydroxyphenyl)pyruvate + L-Glutamate | cytosol | 2.6.1.1, 2.6.1.5, 2.6.1.57, 2.6.1.9 | k141_19_142 or k141_19_192 or k141_20_167 or k141_25_12 or k141_6_45 | -
TYRTAi: Tyrosine transaminase  irreversible | 3-(4-Hydroxyphenyl)pyruvate + L-Glutamate => 2-Oxoglutarate + L-Tyrosine | cytosol | 2.6.1.1, 2.6.1.5, 2.6.1.57, 2.6.1.9 | k141_19_142 | -
CHORM: Chorismate mutase | Chorismate => Prephenate | cytosol | 5.4.99.5 | k141_7_56 | -
PPND: Prephenate dehydrogenase | Nicotinamide adenine dinucleotide + Prephenate => 3-(4-Hydroxyphenyl)pyruvate + CO2 + Nicotinamide adenine dinucleotide - reduced | cytosol | 1.3.1.12 | k141_20_94 or k141_7_56 | -
PPNDH: Prephenate dehydratase | H+ + Prephenate => CO2 + H2O + Phenylpyruvate | cytosol | 4.2.1.51, 4.2.1.91 | k141_20_95 | -

Genes: k141_14_118, k141_20_49, k141_6_91, k141_7_56, k141_6_178, k141_19_113, k141_19_114, k141_6_177, k141_6_176, k141_7_69, k141_6_90, k141_19_142, k141_19_192, k141_20_167, k141_25_12, k141_6_45, k141_20_94, k141_20_95, k141_20_163, k141_6_198, k141_6_38, k141_6_89